One subsystem of Published model STM_v1_0, a genome-scale metabolic model of Salmonella enterica subsp. enterica serovar Typhimurium str. LT2: 8 reactions and 8 genes.
The model file names no subsystems; reactions are grouped by the subsystem or pathway that their identifiers have in BiGG, VMH, KEGG or MetaCyc, so a group may be only a fragment of its pathway.

1. Aminoacetoneoxygen oxidoreductase deaminating flavin containing, EC 1.4.3.21, 1.4.3.4, 1.4.3.6
   Aminoacetone + H2O + O2 → Hydrogen-peroxide + Methylglyoxal + Ammonium  (cytosol)

2. aldose reductase methylglyoxal, EC 1.1.1, 1.1.1.-
   H + Methylglyoxal + Nicotinamide-adenine-dinucleotide-phosphate--reduced → Acetol + Nicotinamide-adenine-dinucleotide-phosphate  (cytosol)
   Genes: yqhE [STM3165] or yafB [STM0255] or STM1288

3. glyoxalase III, EC 4.2.1.130
   H2O + Methylglyoxal → H + D-Lactate  (cytosol)

4. D LactaldehydeNAD 1 oxidoreductase, EC 1.1.1.78, 1.1.1.79
   H + Methylglyoxal + Nicotinamide-adenine-dinucleotide--reduced → D-Lactaldehyde + Nicotinamide-adenine-dinucleotide  (cytosol)
   Genes: gldA [STM4108]

5. lacaldehyde reductase R propane 1 2 diol forming, EC 1.1.1.77
   H + D-Lactaldehyde + Nicotinamide-adenine-dinucleotide--reduced ⇌ R-Propane-1-2-diol + Nicotinamide-adenine-dinucleotide  (cytosol)

6. lactoylglutathione lyase, EC 4.4.1.5
   Reduced-glutathione + Methylglyoxal → R-S-Lactoylglutathione  (cytosol)
   Genes: gloA [STM1435] or yaeR [STM0235]

7. hydroxyacylglutathione hydrolase, EC 3.1.2.6
   H2O + R-S-Lactoylglutathione → Reduced-glutathione + H + D-Lactate  (cytosol)
   Genes: gloB [STM0261]

8. methylglyoxal synthase, EC 4.2.3.3
   Dihydroxyacetone-phosphate → Methylglyoxal + Phosphate  (cytosol)
   Genes: mgsA [STM1076]

Subsystem: Methylglyoxal Metabolism